Lactobacillus plantarum strain 10CH (Tjmoutinho/Lactobacillus): Pyruvate metabolism
Organism: Lactiplantibacillus plantarum
9 reactions and 20 genes.
The model file names no subsystems; reactions are grouped by the subsystem or pathway that their identifiers have in BiGG, VMH, KEGG or MetaCyc, so a group may be only a fragment of its pathway.

1. (R)-Lactate:ferricytochrome-c 2-oxidoreductase, EC 1.1.2.4
   2 Cytochrome c3+ + D-Lactate ⇌ Pyruvate + 2 H+ + 2 Cytochrome c2+  (cytosol)
   Genes: 1590_._385_._peg_._2614 or 1590_._385_._peg_._3255

2. Pyruvate:oxygen 2-oxidoreductase (phosphorylating), EC 1.2.3.3
   O2 + Phosphate + Pyruvate + H+ → CO2 + H2O2 + Acetylphosphate  (cytosol)
   Genes: 1590_._385_._peg_._19 or 1590_._385_._peg_._1970 or 1590_._385_._peg_._1972 or 1590_._385_._peg_._3273 or 1590_._385_._peg_._3275

3. ATP:pyruvate,water phosphotransferase, EC 2.7.9.2
   H2O + ATP + Pyruvate → Phosphate + AMP + Phosphoenolpyruvate + 3 H+  (cytosol)
   Genes: 1590_._385_._peg_._2189

4. (R)-Lactate:NAD+ oxidoreductase, EC 1.1.1.28
   NAD + D-Lactate ⇌ NADH + Pyruvate + H+  (cytosol)
   Genes: (1590_._385_._peg_._2614 or 1590_._385_._peg_._3255) or (1590_._385_._peg_._2614 or 1590_._385_._peg_._3255)

5. (S)-Lactate:ferricytochrome-c 2-oxidoreductase, EC 1.1.2.3
   2 Cytochrome c3+ + L-Lactate ⇌ Pyruvate + 2 H+ + 2 Cytochrome c2+  (cytosol)
   Genes: 1590_._385_._peg_._1217 or 1590_._385_._peg_._1377 or 1590_._385_._peg_._2000 or 1590_._385_._peg_._453 or 1590_._385_._peg_._757

6. Acetyl-CoA:formate C-acetyltransferase, EC 2.3.1.54
   Acetyl-CoA + Formate ⇌ CoA + Pyruvate  (cytosol)
   Genes: (1590_._385_._peg_._2021 or 1590_._385_._peg_._545) or (1590_._385_._peg_._2022 or 1590_._385_._peg_._547)

7. oxaloacetate carboxy-lyase (pyruvate-forming), EC 1.1.1.38, 1.1.1.40, 4.1.1.112
   Oxaloacetate + H+ → CO2 + Pyruvate  (cytosol)
   Genes: 1590_._385_._peg_._2339

8. (S)-malate:NAD+ oxidoreductase (decarboxylating), EC 1.1.1.38, 1.1.1.39
   NAD + L-Malate → NADH + CO2 + Pyruvate  (cytosol)
   Genes: 1590_._385_._peg_._273

9. (S)-Malate:NADP+ oxidoreductase(oxaloacetate-decarboxylating), EC 1.1.1.40
   NADP + L-Malate → NADPH + CO2 + Pyruvate  (cytosol)
   Genes: 1590_._385_._peg_._760